Lysine biosynthesis in Porphyromonas gingivalis
Subsystem of Porphyromonas_gingivalis_strain_A7436_SEED_model (emmamglass/reconstructor), a genome-scale metabolic model of Porphyromonas gingivalis. It holds 5 reactions and 2 genes.
The model file names no subsystems; reactions are grouped by the subsystem or pathway that their identifiers have in BiGG, VMH, KEGG or MetaCyc, so a group may be only a fragment of its pathway.

1. meso-2,6-diaminoheptanedioate:NADP+ oxidoreductase (deaminating), EC 1.4.1.16
   H2O + NADP + meso-2,6-Diaminopimelate ⇌ NADPH + NH3 + H+ + L-2-Amino-6-oxopimelate  (cytosol_0)
   Genes: fig|837.83.peg.1250

2. rxn03012, EC 3.5.99.-
   L-2-Amino-6-oxopimelate → H2O + H+ + tetrahydrodipicolinate  (cytosol_0)
   Genes: unknown gene

3. meso 2 6 diaminoheptanedioate carboxy lyase L lysine forming, EC 4.1.1.20
   H+ + meso-2,6-Diaminopimelate → CO2 + L-Lysine  (cytosol_0)
   Genes: fig|837.83.peg.2230

4. UDP N acetylmuramoyl L alanyl D glutamate L meso 2 6 diaminoheptanedioate gamma ligase ADP forming, EC 6.3.2.13
   meso-2,6-Diaminopimelate + UDP-N-acetylmuramoyl-L-alanyl-D-glutamate + ATP → H+ + UDP-N-acetylmuramoyl-L-alanyl-D-gamma-glutamyl-meso-2-6-diaminopimelate + Phosphate + ADP  (cytosol_0)
   Genes: unknown gene

5. UDP N acetylmuramoyl L alanyl D glutamyl meso 2 6 diaminoheptanedioate D alanyl D alanine ligaseADP forming, EC 6.3.2.10, 6.3.2.15
   Ala-Ala + ATP + UDP-N-acetylmuramoyl-L-alanyl-D-gamma-glutamyl-meso-2-6-diaminopimelate → UDP-N-acetylmuramoyl-L-alanyl-D-glutamyl-6-carboxy-L-lysyl-D-alanyl- D-alanine + ADP + Phosphate + H+  (cytosol_0)
   Genes: unknown gene